One subsystem of Skeletal Muscle ['T1(81398)'] (ACabbia/tissueModels-distance), a genome-scale metabolic model of an organism or community that the file does not name: 47 reactions and 80 genes.
The model file names no subsystems; reactions are grouped by the subsystem or pathway that their identifiers have in BiGG, VMH, KEGG or MetaCyc, so a group may be only a fragment of its pathway.

1. adenylate cyclase, EC 4.6.1.1
   ATP(4-) => 3',5'-cyclic AMP(1-) + diphosphate(3-)  (cytoplasm)
   Genes: HGNC:21285 or HGNC:232 or HGNC:233 or HGNC:234 or HGNC:235 or HGNC:236 or HGNC:237 or HGNC:238 or HGNC:239 or HGNC:240

2. 3,5-cyclic-nucleotide phosphodiesterase, EC 3.1.4.17, 3.1.4.53
   3',5'-cyclic AMP(1-) + H2O => AMP(2-) + H+  (cytoplasm)
   Genes: HGNC:8772 or HGNC:8773 or HGNC:8774 or HGNC:8775 or HGNC:8776 or HGNC:8777 or HGNC:8778 or HGNC:8779 or HGNC:8780 or HGNC:8781 or HGNC:8782 or HGNC:8783 or HGNC:8791 or HGNC:8792 or HGNC:8793 or HGNC:8794

3. adenylate kinase, EC 2.7.4.3
   AMP(2-) + ATP(4-) <=> 2 ADP(3-)  (cytoplasm)
   Genes: HGNC:20091 or HGNC:361 or HGNC:362 or HGNC:365

4. cytidylate kinase (CMP), EC 2.7.4.14, 2.7.4.25
   ATP(4-) + CMP(2-) <=> ADP(3-) + CDP(3-)  (cytoplasm)
   Genes: HGNC:18170

5. cytidylate kinase (dCMP), EC 2.7.4.13, 2.7.4.14, 2.7.4.25
   ATP(4-) + dCMP(2-) <=> ADP(3-) + dCDP(3-)  (cytoplasm)
   Genes: HGNC:18170

6. deoxyguanylate kinase (dGMP:ATP), EC 2.7.4.12, 2.7.4.13, 2.7.4.8
   ATP(4-) + dGMP(2-) <=> ADP(3-) + dGDP(2-)  (cytoplasm)
   Genes: HGNC:4693

7. guanylate kinase (GMP:ATP), EC 2.7.4.8
   ATP(4-) + GMP(2-) <=> ADP(3-) + GDP(3-)  (cytoplasm)
   Genes: HGNC:4693

8. nucleoside-diphosphate kinase (ATP:GDP), EC 2.7.4.6
   ATP(4-) + GDP(3-) <=> ADP(3-) + GTP(4-)  (cytoplasm)
   Genes: HGNC:20461 or HGNC:20567 or (HGNC:7849 and HGNC:7850) or HGNC:7851

9. nucleoside-diphosphate kinase (ATP:UDP), EC 2.7.4.6
   ATP(4-) + UDP(3-) <=> ADP(3-) + UTP(4-)  (cytoplasm)
   Genes: HGNC:20461 or HGNC:20567 or (HGNC:7849 and HGNC:7850) or HGNC:7851

10. nucleoside-diphosphate kinase (ATP:CDP), EC 2.7.4.6
   ATP(4-) + CDP(3-) <=> ADP(3-) + CTP(4-)  (cytoplasm)
   Genes: HGNC:20461 or HGNC:20567 or (HGNC:7849 and HGNC:7850) or HGNC:7851

11. nucleoside-diphosphate kinase (ATP:dTDP), EC 2.7.4.6
   ATP(4-) + dTDP(3-) <=> ADP(3-) + dTTP(4-)  (cytoplasm)
   Genes: HGNC:20461 or HGNC:20567 or (HGNC:7849 and HGNC:7850) or HGNC:7851

12. Nucleoside-diphosphate kinase (ATP:dGDP), EC 2.7.4.6
   ATP(4-) + dGDP(2-) <=> ADP(3-) + dGTP  (cytoplasm)
   Genes: HGNC:20461 or HGNC:20567 or (HGNC:7849 and HGNC:7850) or HGNC:7851

13. Nucleoside-diphosphate kinase (ATP:dUDP), EC 2.7.4.6
   ATP(4-) + dUDP(3-) <=> ADP(3-) + dUTP  (cytoplasm)
   Genes: HGNC:20461 or HGNC:20567 or (HGNC:7849 and HGNC:7850) or HGNC:7851

14. nucleoside-diphosphate kinase (ATP:dCDP), EC 2.7.4.6
   ATP(4-) + dCDP(3-) <=> ADP(3-) + dCTP  (cytoplasm)
   Genes: HGNC:20461 or HGNC:20567 or (HGNC:7849 and HGNC:7850) or HGNC:7851

15. Nucleoside-diphosphate kinase (ATP:dADP), EC 2.7.4.6
   ATP(4-) + dADP(3-) <=> ADP(3-) + dATP(4-)  (cytoplasm)
   Genes: HGNC:20461 or HGNC:20567 or (HGNC:7849 and HGNC:7850) or HGNC:7851

16. ribonucleoside-diphosphate reductase (ADP), EC 1.17.4.1
   ADP(3-) + thioredoxin => dADP(3-) + H2O + thioredoxin disulfide  (cytoplasm)
   Genes: (HGNC:10451 and HGNC:10452) or HGNC:17296

17. UMP kinase, EC 2.7.4.14, 2.7.4.22, 2.7.4.4
   ATP(4-) + UMP(2-) <=> ADP(3-) + UDP(3-)  (cytoplasm)
   Genes: HGNC:18170

18. ribonucleoside-diphosphate reductase (UDP), EC 1.17.4.1
   thioredoxin + UDP(3-) => dUDP(3-) + H2O + thioredoxin disulfide  (cytoplasm)
   Genes: (HGNC:10451 and HGNC:10452) or HGNC:17296

19. guanylate cyclase, EC 4.6.1.1, 4.6.1.2
   GTP(4-) => 3',5'-cyclic GMP(1-) + diphosphate(3-)  (cytoplasm)
   Genes: (HGNC:4684 and HGNC:4687) or (HGNC:4685 and HGNC:4686) or (HGNC:4685 and HGNC:4687) or HGNC:4688 or HGNC:4689 or HGNC:4691 or HGNC:7943 or HGNC:7944

20. 3,5-cyclic-nucleotide phosphodiesterase, EC 3.1.4.17, 3.1.4.35
   3',5'-cyclic GMP(1-) + H2O => GMP(2-) + H+  (cytoplasm)
   Genes: HGNC:8772 or HGNC:8773 or HGNC:8774 or HGNC:8775 or HGNC:8776 or HGNC:8777 or HGNC:8778 or HGNC:8779 or HGNC:8784 or (HGNC:8785 and HGNC:8786 and HGNC:8787 and HGNC:8788 and HGNC:8789) or (HGNC:8785 and HGNC:8786 and HGNC:8790) or HGNC:8787 or HGNC:8795

21. 5-nucleotidase (GMP), EC 3.1.3.5
   GMP(2-) + H2O => guanosine + phosphate  (cytoplasm)
   Genes: HGNC:17818 or HGNC:17820 or HGNC:8021 or HGNC:8022

22. purine-nucleoside phosphorylase (Guanosine), EC 2.4.2.1, 2.4.2.15
   guanosine + phosphate <=> guanine + alpha-D-ribose 1-phosphate(2-)  (cytoplasm)
   Genes: HGNC:7892

23. guanine phosphoribosyltransferase, EC 2.4.2.22, 2.4.2.7, 2.4.2.8
   guanine + 5-O-phosphonato-alpha-D-ribofuranosyl diphosphate(5-) => GMP(2-) + diphosphate(3-)  (cytoplasm)
   Genes: HGNC:5157

24. purine-nucleoside phosphorylase (Adenosine), EC 2.4.2.1
   adenosine + phosphate <=> adenine + alpha-D-ribose 1-phosphate(2-)  (cytoplasm)
   Genes: HGNC:7892

25. adenine phosphoribosyltransferase, EC 2.4.2.7, 2.4.2.8
   adenine + 5-O-phosphonato-alpha-D-ribofuranosyl diphosphate(5-) => AMP(2-) + diphosphate(3-)  (cytoplasm)
   Genes: HGNC:626

26. 5-nucleotidase (AMP), EC 3.1.3.5
   AMP(2-) + H2O => adenosine + phosphate  (cytoplasm)
   Genes: HGNC:17144 or HGNC:17818 or HGNC:17820 or HGNC:8022

27. adenosine kinase, EC 2.7.1.20, 2.7.1.74
   adenosine + ATP(4-) => ADP(3-) + AMP(2-) + H+  (cytoplasm)
   Genes: HGNC:257

28. purine-nucleoside phosphorylase (Inosine), EC 2.4.2.1, 2.4.2.15
   inosine + phosphate <=> hypoxanthine + alpha-D-ribose 1-phosphate(2-)  (cytoplasm)
   Genes: HGNC:7892

29. hypoxanthine phosphoribosyltransferase (Hypoxanthine), EC 2.4.2.8
   hypoxanthine + 5-O-phosphonato-alpha-D-ribofuranosyl diphosphate(5-) => IMP(2-) + diphosphate(3-)  (cytoplasm)
   Genes: HGNC:5157

30. 5-nucleotidase (IMP), EC 3.1.3.5, 3.1.3.99
   H2O + IMP(2-) => inosine + phosphate  (cytoplasm)
   Genes: HGNC:17818 or HGNC:17820 or HGNC:8021 or HGNC:8022

31. insosine kinase, EC 2.7.1.73
   ATP(4-) + inosine => ADP(3-) + H+ + IMP(2-)  (cytoplasm)

32. pyrimidine-nucleoside phosphorylase (uracil), EC 2.4.2.2, 2.4.2.3
   phosphate + uridine <=> alpha-D-ribose 1-phosphate(2-) + uracil  (cytoplasm)
   Genes: HGNC:12576 or HGNC:23061

33. ribonucleoside-diphosphate reductase (GDP), EC 1.17.4.1
   GDP(3-) + thioredoxin => dGDP(2-) + H2O + thioredoxin disulfide  (cytoplasm)
   Genes: (HGNC:10451 and HGNC:10452) or HGNC:17296

34. ribonucleoside-diphosphate reductase (CDP), EC 1.17.4.1
   CDP(3-) + thioredoxin => dCDP(3-) + H2O + thioredoxin disulfide  (cytoplasm)
   Genes: (HGNC:10451 and HGNC:10452) or HGNC:17296

35. ADPribose diphosphatase, EC 3.6.1.13
   ADP-D-ribose(2-) + H2O => AMP(2-) + 2 H+ + alpha-D-ribofuranose 5-phosphate  (cytoplasm)
   Genes: HGNC:8052

36. deoxyuridine kinase (ATP:Deoxyuridine), EC 2.7.1.145, 2.7.1.21
   ATP(4-) + 2'-deoxyuridine => ADP(3-) + dUMP(2-) + H+  (cytoplasm)
   Genes: HGNC:11830 or HGNC:11831

37. nicotinate-nucleotide adenylyltransferase, EC 2.7.7.1, 2.7.7.18
   ATP(4-) + H+ + nicotinate D-ribonucleotide(2-) => deamido-NAD(+) + diphosphate(3-)  (cytoplasm)
   Genes: HGNC:16789 or HGNC:17877 or HGNC:20989

38. 5-nucleotidase (XMP), EC 3.1.3.5
   H2O + 5'-xanthylate(2-) => phosphate + xanthosine  (cytoplasm)
   Genes: HGNC:17144 or HGNC:17818 or HGNC:17820 or HGNC:8021 or HGNC:8022

39. 5-nucleotidase (dCMP), EC 3.1.3.5, 3.1.3.89
   dCMP(2-) + H2O => 2'-deoxycytidine + phosphate  (cytoplasm)
   Genes: HGNC:17144 or HGNC:17818 or HGNC:17820 or HGNC:4678 or HGNC:8021

40. 5-nucleotidase (dAMP), EC 3.1.3.5, 3.1.3.89
   dAMP(2-) + H2O => 2'-deoxyadenosine + phosphate  (cytoplasm)
   Genes: HGNC:17144 or HGNC:17818 or HGNC:17820 or HGNC:8021 or HGNC:8022

41. 5-nucleotidase (dGMP), EC 3.1.3.5, 3.1.3.89
   dGMP(2-) + H2O => 2'-deoxyguanosine + phosphate  (cytoplasm)
   Genes: HGNC:17144 or HGNC:17818 or HGNC:17820 or HGNC:8021 or HGNC:8022

42. cytidine deaminase, EC 3.5.4.5
   cytidine + H2O + H+ => ammonium + uridine  (cytoplasm)
   Genes: HGNC:1712 or HGNC:13203

43. uridine kinase (ATP:Uridine), EC 2.7.1.213, 2.7.1.48
   ATP(4-) + uridine => ADP(3-) + H+ + UMP(2-)  (cytoplasm)
   Genes: HGNC:12562 or HGNC:14859 or HGNC:15938

44. ATPcytidine 5-phosphotransferase, EC 2.7.1.213, 2.7.1.48
   ATP(4-) + cytidine => ADP(3-) + CMP(2-) + H+  (cytoplasm)
   Genes: HGNC:12562 or HGNC:14859

45. 5-nucleotidase (CMP), EC 3.1.3.5, 3.1.3.91
   CMP(2-) + H2O => cytidine + phosphate  (cytoplasm)
   Genes: HGNC:17144 or HGNC:17818 or HGNC:17820 or HGNC:8021 or HGNC:8022

46. 5-nucleotidase (dTMP), EC 3.1.3.35, 3.1.3.5, 3.1.3.89
   dTMP(2-) + H2O => phosphate + thymidine  (cytoplasm)
   Genes: HGNC:17144 or HGNC:17818 or HGNC:17820 or HGNC:8021 or HGNC:8022

47. thymidine kinase (ATP:thymidine), EC 2.7.1.145, 2.7.1.21
   ATP(4-) + thymidine => ADP(3-) + dTMP(2-) + H+  (cytoplasm)
   Genes: HGNC:11830 or HGNC:11831

Subsystem: Nucleotide Salvage Pathway